Alanine, aspartate and glutamate metabolism in an organism or community that the file does not name
Subsystem of SRR9274992.asm1 (Gibbons-Lab/2021_microbiome_course_data), a genome-scale metabolic model of an organism or community that the file does not name. It holds 3 reactions and 2 genes.
The model file names no subsystems; reactions are grouped by the subsystem or pathway that their identifiers have in BiGG, VMH, KEGG or MetaCyc, so a group may be only a fragment of its pathway.

- 2-Oxoglutarate + Beta-Alanine <-> L-Glutamate + Malonate semialdehyde in the cytosol. 3-Aminopropanoate 2-oxoglutarate aminotransferase, encoded by k141_23_42.
- H+ + Malonate semialdehyde <-> Acetaldehyde + CO2 in the cytosol. MSADC, no gene assigned.
- L-Aspartate + H+ -> L-Alanine + CO2 in the cytosol. Aspartate 4-decarboxylase (EC 4.1.1.12), encoded by k141_8_22.